Path2Models BMID000000140600: Tropane, piperidine and pyridine alkaloid biosynthesis
Organism: Hydrogenobaculum sp. (strain Y04AAS1)
2 reactions and 2 genes.
The model assigns no subsystems; reactions are grouped by the KEGG pathway of their KEGG reaction, so a group may be only a fragment of its pathway. Arrows are two-way because the pipeline did not curate directions.

- 2-oxoglutarate + L-phenylalanine <=> keto-phenylpyruvate + L-glutamate in the intracellular. L-Phenylalanine:2-oxoglutarate aminotransferase (EC 2.6.1.1, 2.6.1.24, 2.6.1.42, 2.6.1.5, 2.6.1.57, 2.6.1.58, 2.6.1.60, 2.6.1.7, 2.6.1.9), encoded by HY04AAS1_1136 or HY04AAS1_0429.
- pyruvate + L-phenylalanine <=> keto-phenylpyruvate + L-alanine zwitterion in the intracellular. L-phenylalanine:pyruvate aminotransferase (EC 2.6.1.58), encoded by HY04AAS1_0429 or HY04AAS1_1136.